A KEGG organism pathway
Organism: Staphylococcus aureus subsp. aureus ST228/15532 (MRSA) (Prokaryotes > Bacteria > Bacilli > Staphylococcus)
The steps and any description are KEGG's general ones. This genome's genes are matched to them by orthology.

Genes:
  llm (SAI3T3_1005820): Lipophilic protein affecting bacterial lysis rate and methicillin resistance level [K02851; EC 2.7.8.33, 2.7.8.35]
  icaA (SAI3T3_1020000): Intercellular adhesion protein icaA [K11936; EC 2.4.1.-]
  cysE (SAI3T3_1004060): Serine acetyltransferase [K00640; EC 2.3.1.30]

The pathway described above: Exopolysaccharide biosynthesis - Staphylococcus aureus subsp. aureus ST228/15532 (MRSA)
KEGG pathway sauk00543
Class: Metabolism > Glycan biosynthesis and metabolism

Extracellular polysaccharides or exopolysaccharides (EPS) are diverse macromolecules synthesized by microorganisms and secreted into the surrounding environment. Major parts of biofilms for bacterial communities are formed by exopolysaccharides, such as colonic acid, alginate, Psl polysaccharide, poly-N-acetyl-glucosamine and vibrio polysaccharide. Other examples of EPSs include amylovoran and stewartan in plant-pathogenic bacteria, as well as industrially used xanthan.
